Organism: Bos taurus
Category: Metabolic

Description:
A triglyceride (TG, triacylglycerol, TAG, or triacylglyceride) is an ester derived from glycerol and three fatty acids. Triglycerides are the main constituents of body fat in humans and other animals, as well as vegetable fat. They are also present in the blood to enable the bidirectional transference of adipose fat and blood glucose from the liver, and are a major component of human skin oils (Wikipedia). De novo biosynthesis of triglycerides is also known as the phosphatidic acid pathway, and it is mainly associated with the liver and adipose tissue. All membrane-localized enzymes are coloured dark green in the image. First, dihydroxyacetone phosphate (or glycerone phosphate) from glycolysis is used by the cytosolic enzyme glycerol-3-phosphate dehydrogenase [NAD(+)] to synthesize sn-glycerol 3-phosphate. Second, the mitochondrial outer membrane enzyme glycerol-3-phosphate acyltransferase esterifies an acyl-group to the sn-1 position of sn-glycerol 3-phosphate to form 1-acyl-sn-glycerol 3-phosphate (lysophosphatidic acid or LPA). The next three steps are localized to the endoplasmic reticulum membrane. The enzyme 1-acyl-sn-glycerol-3-phosphate acyltransferase converts LPA into phosphatidic acid (1,2-diacyl-sn-glycerol 3-phosphate) by esterifying an acyl-group to the sn-2 position of the glycerol backbone. Next, magnesium-dependent phosphatidate phosphatase catalyzes the conversion of phosphatidic acid into diacylglycerol. Last, the enzyme diacylglycerol O-acyltransferase synthesizes triacylglycerol from diacylglycerol and a fatty acyl-CoA.

Reactions and transport:
1. NADH + Dihydroxyacetone phosphate + Hydrogen Ion => NAD + Glycerol 3-phosphate; enzyme: Glycerol-3-phosphate dehydrogenase [NAD(+)], cytoplasmic (GPD1)
2. Anteisopentacosanoyl-CoA + Glycerol 3-phosphate => Coenzyme A + LPA(a-25:0/0:0); enzyme: Dihydroxyacetone phosphate acyltransferase (GNPAT)
3. Transport: LPA(a-25:0/0:0) [Mitochondrial Outer Membrane] => LPA(a-25:0/0:0) [Endoplasmic Reticulum Membrane]
4. LPA(a-25:0/0:0) + Stearoyl-CoA => Coenzyme A + PA(a-25:0/18:0); enzyme: 1-acyl-sn-glycerol-3-phosphate acyltransferase alpha (AGPAT1)
5. Water + PA(a-25:0/18:0) => DG(a-25:0/18:0/0:0) + Phosphate; enzyme: Lipin 1 (LPIN1)
6. DG(a-25:0/18:0/0:0) + Isopentadecanoyl-CoA => Coenzyme A + TG(a-25:0/18:0/i-15:0); enzyme: Diacylglycerol O-acyltransferase 1 (DGAT1)

Linked pathways:
Glycolysis via Dihydroxyacetone phosphate

Proteins:
Glycerol-3-phosphate dehydrogenase [NAD(+)], cytoplasmic (GPD1, Q5EA88); Dihydroxyacetone phosphate acyltransferase (GNPAT, A4IF87); Lipin 1 (LPIN1, E1BPE8); Diacylglycerol O-acyltransferase 1 (DGAT1, Q8MK44); 1-acyl-sn-glycerol-3-phosphate acyltransferase alpha (AGPAT1, Q95JH2)

Metabolites:
Anteisopentacosanoyl-CoA; Coenzyme A; DG(a-25:0/18:0/0:0); Dihydroxyacetone phosphate; Glycerol 3-phosphate; Hydrogen Ion; Isopentadecanoyl-CoA; LPA(a-25:0/0:0); NAD; NADH; PA(a-25:0/18:0); Phosphate; Stearoyl-CoA; TG(a-25:0/18:0/i-15:0); Water

Pathway: De Novo Triacylglycerol Biosynthesis TG(a-25:0/18:0/i-15:0) (SMP0110791, PW111834)